AGORA2 Streptococcus agalactiae str Gottschalk 13227: Pyrimidine catabolism
Organism: Streptococcus agalactiae str Gottschalk 13227
12 reactions and 13 genes.

reaction | equation | compartment | EC | gene rule | PMID
2DOHMC5DPT: ATP:2-deoxy-5-hydroxymethylcytidine-5-diphosphate phosphotransferase | 2-Deoxy-5-hydroxymethylcytidine-5-diphosphate + ATP <=> 2-Deoxy-5-hydroxymethylcytidine-5-triphosphate + ADP | cytosol | - | WP_000438314.1 | -
DCMPDAi: dCMP deaminase irreversible | dCMP + H2O + H+ => dUMP + Ammonium | cytosol | - | SAG0210_RS112580 | -
NTD1: 5-Nucleotidase (dUMP) | dUMP + H2O => Deoxyuridine + phosphate | cytosol | 3.1.3.5, 3.1.3.89 | SAG0210_RS114210 | -
DCTPAH: dCTP aminohydrolase (dUMP-forming) | dCTP + 2 H2O => dUMP + Ammonium + Diphosphate | cytosol | - | WP_000526762.1 or SAG0210_RS119050 | -
DUTPDP: DUTP Diphosphatase | dUTP + H2O => dUMP + H+ + Diphosphate | cytosol | 3.6.1.-, 3.6.1.23, 3.6.1.9 | (WP_000049186.1 or SAG0210_RS114915) or (WP_000905327.1 or SAG0210_RS114780) | -
NTD2: 5-Nucleotidase (UMP) | H2O + UMP => phosphate + Uridine | cytosol | 3.1.3.5 | SAG0210_RS114210 | -
PYNP2r: Pyrimidine-Nucleoside Phosphorylase (Uracil) | phosphate + Uridine <=> alpha-D-Ribose 1-phosphate + uracil | cytosol | 2.4.2.2, 2.4.2.3 | SAG0210_RS115280 or SAG0210_RS116890 or udp | -
NTD3: 5-Nucleotidase (dCMP) | dCMP + H2O => Deoxycytidine + phosphate | cytosol | 3.1.3.5, 3.1.3.89 | SAG0210_RS114210 | -
DCYTD: Deoxycytidine Deaminase | Deoxycytidine + H2O + H+ => Deoxyuridine + Ammonium | cytosol | 3.5.4.5 | (WP_000526762.1 or SAG0210_RS119050) or SAG0210_RS112715 | -
NTD4: 5-Nucleotidase (CMP) | CMP + H2O => Cytidine + phosphate | cytosol | 3.1.3.5, 3.1.3.91 | SAG0210_RS114210 | -
CYTD: Cytidine Deaminase | Cytidine + H2O + H+ => Ammonium + Uridine | cytosol | 3.5.4.5 | (SAG0210_RS119050 or WP_000526762.1) or SAG0210_RS112715 | -
NTD5: 5-Nucleotidase (dTMP) | dTMP + H2O => phosphate + Thymidine | cytosol | 3.1.3.35, 3.1.3.5, 3.1.3.89 | SAG0210_RS114210 | -